# Staphylococcus aureus infection - Staphylococcus aureus subsp. aureus ST228/15532 (MRSA)
KEGG pathway sauk05150
Organism: Staphylococcus aureus subsp. aureus ST228/15532 (MRSA) (Prokaryotes > Bacteria > Bacilli > Staphylococcus)
Derived from the reference map by orthology, which does not show that the pathway is active here.
Class: Human Diseases > Infectious disease: bacterial

Staphylococcus aureus can cause multiple forms of infections ranging from superficial skin infections to food poisoning and life-threatening infections. The organism has several ways to divert the effectiveness of the immune system: secreting immune modulating proteins that inhibit complement activation and neutrophil chemotaxis or lysis, modulating the sensitivity to cationic antimicrobial peptides (such as defensin) by increasing the positive net charge of its cytoplasmic membrane, and expression of superantigens that prevent development of a normal immune response or cause an emetic response when ingested.

[Genes]
  SAI3T3_1019670: LPXTG-motif cell wall anchor domain (fragment) [K14192]
  isdA (SAI3T3_1008030): Iron-regulated surface determinant protein A [K14193]
  SAI3T3_1004310: LPXTG-motif cell wall anchor domain [K14194]
  SAI3T3_1004320: LPXTG-motif cell wall anchor domain [K14194]
  SAI3T3_1004330: LPXTG-motif cell wall anchor domain [K14194]
  SAI3T3_1018570: LPXTG-motif cell wall anchor domain [K14195]
  sasG (SAI3T3_1018580): Virulence-associated cell-wall-anchored protein SasG (LPXTG motif), binding to squamous nasal epithelial cells [K14195]
  spa (SAI3T3_1000670): Immunoglobulin G binding protein A [K14196]
  SAI3T3_1017930: B domain protein [K14197]
  sak (SAI3T3_1014710): Staphylokinase [K14198]
  fib (SAI3T3_1008240): Fibrinogen-binding protein [K14200]
  SAI3T3_1006190: LPXTG-motif cell wall anchor domain protein (fragment) [K14201]
  set11 (SAI3T3_1003080): Exotoxin=11 [K23586]
  set20 (SAI3T3_1003070): Staphylococcal exotoxin [K23587]
  set15 (SAI3T3_1003140): Exotoxin=15 [K23587]
  map (SAI3T3_1014700): Map protein, programmed [K14204]
  SAI3T3_1005120: ABC transporter, ATP-binding protein [K19079]
  vraG (SAI3T3_1005130): ABC transporter permease [K19080]
  dltA (SAI3T3_1006550): D-alanine--poly(phosphoribitol) ligase subunit 1 [K03367; EC 6.1.1.13]
  dltB (SAI3T3_1006560): DltB membrane protein [K03739]
  dltD (SAI3T3_1006570): D-alanine lipoteichoic acid and wall teichoic acid esterification secreted protein [K03740]
  SAI3T3_1009780: Putative uncharacterized protein [K14205; EC 2.3.2.3]
  aur (SAI3T3_1019740): Zinc metalloproteinase aureolysin [K01401; EC 3.4.24.29]
  lukD (SAI3T3_1013340): Leukotoxin, LukD [K11038]
  lukE (SAI3T3_1013350): Leukotoxin S-subunit [K11038]
  hlgA (SAI3T3_1017940): Gamma-hemolysin component A, HlgA [K11038]
  hlgC (SAI3T3_1017950): Gamma-hemolysin component C [K11038]
  hlgB (SAI3T3_1017960): Gamma-hemolysin component B [K11038]
  SAI3T3_1013390: Toxin beta-grasp domain protein [K11040]
  sen (SAI3T3_1013400): Enterotoxin SeN [K11040]
  sei (SAI3T3_1013410): Extracellular enterotoxin type I [K11040]
  sem (SAI3T3_1013420): Enterotoxin [K11040]
  seo (SAI3T3_1013430): Enterotoxin [K11040]
  entA (SAI3T3_1014730): Enterotoxin type A [K11040]
  SAI3T3_1008330: Putative uncharacterized protein [K11041]

[Compounds on the reference map, across all species]
FMLP; Lipoteichoic acid
